One subsystem of 1267754.3 (emmamglass/Bacterial_Pathogens_GENRE_Database), a genome-scale metabolic model of Corynebacterium urealyticum DSM 7111: 12 reactions and 10 genes.
The model file names no subsystems; reactions are grouped by the subsystem or pathway that their identifiers have in BiGG, VMH, KEGG or MetaCyc, so a group may be only a fragment of its pathway.
Gene identifiers with a prefix, such as cua:CU7111_0738, appear to be sequence matches in KEGG and can belong to other species.

reaction | equation | compartment | EC | gene rule | PMID
Acetolactate Synthase | 2 Pyruvate + H+ => ALCTT + CO2 | cytosol | 2.2.1.6 | cua:CU7111_0738 or cua:CU7111_0739 | -
2,3-Dihydroxy-3-Methylbutanoate:Nadp+ Oxidoreductase (Isomerizing) | NADPH + H+ + ALCTT <=> NADP + 2,3-Dihydroxy-isovalerate | cytosol | 1.1.1.86 | cur:cu0755 | -
2,3-Dihydroxy-3-methylbutanoate hydro-lyase | 2,3-Dihydroxy-isovalerate => H2O + 3-Methyl-2-oxobutanoate | cytosol | 4.2.1.9 | cua:CU7111_0735 | -
3-CH3-2-OXOBUTANOATE-OH-CH3-XFER-RXN | H2O + 3-Methyl-2-oxobutanoate + 5-10-Methylenetetrahydrofolate <=> 2-Dehydropantoate + Tetrahydrofolate | cytosol | 2.1.2.11 | cur:cu1294 | -
(R)-Pantoate:NADP+ 2-oxidoreductase | NADP + Pantoate <=> NADPH + H+ + 2-Dehydropantoate | cytosol | 1.1.1.169 | cua:CU7111_1265 | -
ATP:pantothenate 4'-phosphotransferase | Pantetheine + ATP <=> Phosphopantetheine + ADP + H+ | cytosol | 2.7.1.33, 2.7.1.34 | cur:cu0603 | -
Pantetheine-Phosphate Adenylyltransferase | ATP + Phosphopantetheine => PPi + Dephospho-CoA | cytosol | 2.7.7.3 | cua:CU7111_0772 | -
Dephospho-Coa Kinase | Dephospho-CoA + ATP => ADP + CoA + H+ | cytosol | 2.7.1.24 | cur:cu1132 | -
ATP:pantothenate 4'-phosphotransferase | ATP + PAN <=> ADP + H+ + 4-phosphopantothenate | cytosol | 2.7.1.33 | cur:cu0603 | -
(R)-4'-Phosphopantothenate:L-Cysteine Ligase | 4-phosphopantothenate + CTP + L-Cysteine => PPi + CMP + 2 H+ + (R)-4'-Phosphopantothenoyl-L-cysteine | cytosol | 6.3.2.5 | cur:cu0974 | -
N-[(R)-4'-Phosphopantothenoyl]-L-cysteine carboxy-lyase | (R)-4'-Phosphopantothenoyl-L-cysteine + H+ => Phosphopantetheine + CO2 | cytosol | 4.1.1.36 | cur:cu0974 | -
ATP:pantothenate 4'-phosphotransferase | N-Pantothenoylcysteine + ATP <=> ADP + H+ + (R)-4'-Phosphopantothenoyl-L-cysteine | cytosol | 2.7.1.33 | cur:cu0603 | -

Genes: cua:CU7111_0738, cua:CU7111_0739, cur:cu1132, cur:cu1294, cur:cu0974, cua:CU7111_1265, cua:CU7111_0772, cua:CU7111_0735, cur:cu0603, cur:cu0755

Subsystem: Pantothenate and CoA biosynthesis